AGORA2 Staphylococcus aureus subsp aureus TCH130, a genome-scale metabolic model of Staphylococcus aureus subsp aureus TCH130: subsystems with one or two reactions

- 1-Hydroxy-2-naphthoate + 2 H+ + NADH + O2 => 1,2-Naphthalenediol + CO2 + H2O + NAD+ in the cytosol. Salicylate hydroxylase (EC 1.14.13.1), encoded by HMPREF0774_RS06810.
- H+ + NADH + O2 + Salicylic acid, o-Hydroxybenzoic acid => Catechol + CO2 + H2O + NAD+ in the cytosol. salicylate,NADH:oxygen oxidoreductase (1-hydroxylating, decarboxylating) (EC 1.14.13.1), encoded by HMPREF0774_RS06810.
Subsystem: Polycyclic aromatic hydrocarbon degradation

- 2-Hydroxymuconate <=> 4-Oxalocrotonate in the cytosol. 4-oxalocrotonate tautomerase (EC 5.3.2.6), encoded by HMPREF0774_RS08845.
Subsystem: Benzoate degradation

- 4-nitrophenyl phosphate(2-) + H2O => H+ + phosphate + 4-Hydroxynitrobenzene, p-Nitrophenol in the cytosol. 4-Nitrophenyl phosphate phosphohydrolase (EC 3.1.3.1, 3.1.3.2, 3.1.3.41), encoded by HMPREF0774_RS05170.
- Benzamide + H2O => benzoate + Ammonium in the cytosol. Acylamide aminohydrolase (EC 3.5.1.4), encoded by HMPREF0774_RS16445.
Subsystem: Aminobenzoate degradation

- formaldehyde + D-ribulose 5-phosphate(2-) <=> D-arabino-6-Phospho-hex-3-ulose in the cytosol. D-arabino-3-Hexulose 6-phosphate formaldehyde-lyase (EC 4.1.2.43), encoded by HMPREF0774_RS12295.
- D-arabino-6-Phospho-hex-3-ulose <=> D-Fructose 6-phosphate in the cytosol. 6-phospho-3-hexuloisomerase (EC 5.3.1.27), encoded by HMPREF0774_RS12290.
Subsystem: Methane metabolism

- 4 H+ [cytosol] + 0.5 O2 [cytosol] + Ubiquinol-8 [cytosol] => H2O [cytosol] + 4 H+ [extracellular space] + Ubiquinone-8 [cytosol]. Cytochrome Cbb3 oxidase (Ubiquinol) (EC 1.10.3.10), encoded by 548474.3.1255_12.peg or 548474.3.1256_11.peg or 548474.3.1257_9.peg or 548474.3.1258_10.peg.
- H2O + Diphosphate => H+ + 2 phosphate in the cytosol. Inorganic Diphosphatase (EC 3.6.1.1), encoded by HMPREF0774_RS16895.
Subsystem: Oxidative phosphorylation

- L-Glutamyl-tRNA(Glu) + H+ + NADPH => L-Glutamate 1-semialdehyde + NADP+ + tRNA (Glu) in the cytosol. glutamyl-tRNA reductase (EC 1.2.1.70), encoded by HMPREF0774_RS15215.
- ATP + L-glutamate + tRNA (Glu) => AMP + L-Glutamyl-tRNA(Glu) + Diphosphate in the cytosol. Glutamyl-tRNA synthetase (EC 6.1.1.17), encoded by HMPREF0774_RS14585.
Subsystem: tRNA Charging

- CO2 + H2O <=> H+ + Bicarbonate in the cytosol. Carboxylic Acid Dissociation (EC 4.2.1.1), no gene assigned.
Subsystem: Miscellaneous

- H2O + selenomethionine <=> 2-Oxobutanoate + Methaneselenol + Ammonium in the cytosol. Cystathionine Gamma-Lyase (EC 4.4.1.1), encoded by 548474.3.1846.peg.
Subsystem: Selenoamino acid metabolism

- H2O + Isochorismate => 2,3-Dihydro-2,3-dihydroxybenzoate + Pyruvate in the cytosol. isochorismatase (EC 3.3.2.1), encoded by HMPREF0774_RS05070.
Subsystem: Biosynthesis of siderophore group nonribosomal peptides

- NADH + 2 Nitric oxide + 2 O2 => H+ + NAD+ + 2 Nitrate in the cytosol. nitric oxide dioxygenase (EC 1.14.12.17), encoded by 548474.3.2308_87.peg.
- NADPH + 2 Nitric oxide + 2 O2 => H+ + NADP+ + 2 Nitrate in the cytosol. nitric oxide dioxygenase (EC 1.14.12.17), encoded by 548474.3.2308_87.peg.
Subsystem: Nitrogen metabolism

- ATP + Lipoate <=> lipoyl-AMP(1-) + Diphosphate in the cytosol. RE1944 (EC 2.3.1.65), encoded by HMPREF0774_RS12645 or HMPREF0774_RS10510.
Subsystem: Lipoate metabolism

- 5 H+ + 3 NADPH + Sulfite => 3 H2O + Hydrogen sulfide + 3 NADP+ in the cytosol. sulfite reductase (NADPH2) (EC 1.8.1.2), encoded by 548474.3.252_15.peg or 548474.3.253_15.peg.
- H+ + NADPH + Oxidized thioredoxin <=> NADP+ + Reduced thioredoxin in the cytosol. Thioredoxin reductase (EC 1.8.1.9), encoded by HMPREF0774_RS11340 or HMPREF0774_RS08280 or HMPREF0774_RS06470.
Subsystem: Sulfur metabolism

- H2O + Peptide-L-methionine + Oxidized thioredoxin <=> Peptide-L-methionine (R)-S-oxide + Reduced thioredoxin in the cytosol. Peptide-methionine thioredoxin-disulfide S-oxidoreductase, encoded by HMPREF0774_RS08560.
Subsystem: Others